Inositol phosphate metabolism in Micrococcus luteus NCTC 2665
Subsystem of AGORA2 Micrococcus luteus NCTC 2665, a genome-scale metabolic model of Micrococcus luteus NCTC 2665, version 2.01. It holds 4 reactions and 3 genes.
Reactions are grouped by the subsystem they have in other AGORA2 strains.

1. Myo-inositol-1-phosphate isomerase (MI1PI), EC 5.5.1.4
   1D-myo-inositol 1-phosphate(2-) ⇌ D-Glucose 6-phosphate  (cytoplasm)
   Genes: g.1629.peg.1077
   MetaNetX MNXR69445

2. Myo-Inositol 1-Phosphatase (MI1PP), EC 3.1.3.25
   H2O + 1D-myo-inositol 1-phosphate(2-) → myo-inositol + phosphate  (cytoplasm)
   Genes: g.1629.peg.1773 or g.1629.peg.1977
   Rhea 27673; KEGG R01185; MetaNetX MNXR101570

3. Myo-Inositol 3-Phosphatase (MI3PP), EC 3.1.3.25
   H2O + 1D-myo-inositol 3-phosphate(2-) → myo-inositol + phosphate  (cytoplasm)
   Genes: g.1629.peg.1773 or g.1629.peg.1977
   Rhea 30742; KEGG R01187; MetaNetX MNXR101574

4. Myo-Inositol 4-Phosphatase (MI4PP), EC 3.1.3.25
   H2O + 1D-myo-inositol 4-phosphate(2-) → myo-inositol + phosphate  (cytoplasm)
   Genes: g.1629.peg.1773 or g.1629.peg.1977
   Rhea 30738; KEGG R01186; MetaNetX MNXR101579